Path2Models BMID000000141579: Polycyclic aromatic hydrocarbon degradation
Organism: Pseudomonas entomophila (strain L48)
6 reactions and 9 genes.
The model assigns no subsystems; reactions are grouped by the KEGG pathway of their KEGG reaction, so a group may be only a fragment of its pathway. Arrows are two-way because the pipeline did not curate directions.

- 2 H(+) + 3-carboxy-cis,cis-muconate(3-) <=> 3,4-dihydroxybenzoate + dioxygen in the intracellular. Protocatechuate:oxygen 3,4-oxidoreductase (decyclizing) (EC 1.13.11.3), encoded by pcaG or pcaH or MetaCyc_GJB8_4547_MONOMER or MetaCyc_GJB8_4548_MONOMER.
- 2 H(+) + NADH(2-) + salicylate + dioxygen <=> CO(2) + catechol + H2O + NAD(+) in the intracellular. salicylate,NADH:oxygen oxidoreductase (1-hydroxylating, decarboxylating) (EC 1.14.13.1), encoded by PSEEN_RS12060 or MetaCyc_GJB8_2464_MONOMER.
- 2 H(+) + NADH(2-) + 1-hydroxy-2-naphthoate + dioxygen <=> CO(2) + H2O + NAD(+) + naphthalene-1,2-diol in the intracellular. 1-hydroxy-2-naphthoate,NADH:oxygen oxidoreductase (2-hydroxylating, decarboxylating) (EC 1.14.13.1, 1.14.13.135), encoded by PSEEN_RS12060.
- 1-phenanthrol + CH3-R <=> L-argininium(1+) + 1-methoxyphenanthrene in the intracellular. R05657 (EC 2.1.1.-), encoded by PSEEN_RS09965 or PSEEN_RS14275 or PSEEN_RS14425.
- CH3-R + 1-Hydroxy-6-methoxypyrene <=> 1,6-Dimethoxypyrene + L-argininium(1+) in the intracellular. R09180 (EC 2.1.1.-), encoded by PSEEN_RS09965 or PSEEN_RS14275 or PSEEN_RS14425.
- H(+) + S-adenosyl-L-homocysteine + 1-Methoxypyrene <=> S-adenosyl-L-methionine + 1-Hydroxypyrene in the intracellular. R09177 (EC 2.1.1.-), encoded by PSEEN_RS09965 or PSEEN_RS14275 or PSEEN_RS14425.